One subsystem of Anaerotruncus_SEED_model (itsamit/BovineGut), a genome-scale metabolic model of an organism or community that the file does not name: 5 reactions and 8 genes.
The model file names no subsystems; reactions are grouped by the subsystem or pathway that their identifiers have in BiGG, VMH, KEGG or MetaCyc, so a group may be only a fragment of its pathway.

1. oxaloacetate carboxy lyase pyruvate forming, EC 1.1.1.38, 1.1.1.40, 4.1.1.112
   Oxaloacetate + H+ -> CO2 + Pyruvate  (cytosol_0)
   Genes: fig|6666666.1104744.peg.666 or fig|6666666.1104744.peg.665 or fig|6666666.1104744.peg.1302

2. ATP pyruvate phosphate phosphotransferase, EC 2.7.9.1
   ATP + Phosphate + Pyruvate <-> PPi + AMP + Phosphoenolpyruvate + 2 H+  (cytosol_0)
   Genes: fig|6666666.1104744.peg.337

3. phosphate:oxaloacetate carboxy-lyase (adding phosphate;phosphoenolpyruvate-forming), EC 4.1.1.31
   Phosphate + Oxaloacetate + H+ <-> H2O + CO2 + Phosphoenolpyruvate  (cytosol_0)

4. Acetyl-CoA:formate C-acetyltransferase, EC 2.3.1.54
   Acetyl-CoA + Formate <-> CoA + Pyruvate  (cytosol_0)
   Genes: fig|6666666.1104744.peg.1284 or fig|6666666.1104744.peg.1286 or fig|6666666.1104744.peg.1288

5. (S)-Malate:NADP+ oxidoreductase(oxaloacetate-decarboxylating), EC 1.1.1.40
   NADP + L-Malate -> NADPH + CO2 + Pyruvate  (cytosol_0)
   Genes: fig|6666666.1104744.peg.486

Genes: fig|6666666.1104744.peg.666, fig|6666666.1104744.peg.665, fig|6666666.1104744.peg.1302, fig|6666666.1104744.peg.337, fig|6666666.1104744.peg.486, fig|6666666.1104744.peg.1284, fig|6666666.1104744.peg.1286, fig|6666666.1104744.peg.1288

Subsystem: Pyruvate metabolism